One subsystem of SRR9220585.asm1 (Gibbons-Lab/2021_microbiome_course_data), a genome-scale metabolic model of an organism or community that the file does not name: 3 reactions and 11 genes.
The model file names no subsystems; reactions are grouped by the subsystem or pathway that their identifiers have in BiGG, VMH, KEGG or MetaCyc, so a group may be only a fragment of its pathway.

- H2O + Indole 3 acetaldehyde + NAD+ -> 2 H+ + Indole 3 acetate + NADH in the cytosol. Aldehyde dehydrogenase (indole-3-acetaldehyde, NAD) (EC 1.2.1.3), encoded by k141_10_134 or k141_1644_43 or k141_456_31 or k141_91_95.
- 2 Oxoadipate + CoA + NAD+ -> CO2 + Glutaryl-CoA mitochondria + NADH in the cytosol. ODH2E, encoded by k141_981_60.
- 2-Oxoglutarate + L-Tryptophan <-> L-Glutamate + Indolepyruvate in the cytosol. Tryptophan transaminase (EC 2.6.1.27), encoded by k141_1558_190 or k141_1578_9 or k141_188_11 or k141_1950_96 or k141_597_48 or k141_74_11.

Genes: k141_10_134, k141_1644_43, k141_456_31, k141_91_95, k141_981_60, k141_1558_190, k141_1578_9, k141_188_11, k141_1950_96, k141_597_48, k141_74_11

Subsystem: Tryptophan metabolism